Pentose phosphate pathway in Alistipes senegalensis JC50
Subsystem of EMBL GEMs Alistipes senegalensis JC50, a genome-scale metabolic model of Alistipes senegalensis JC50. It holds 9 reactions and 7 genes.
The model file names no subsystems; reactions are grouped by the subsystem or pathway that their identifiers have in BiGG, VMH, KEGG or MetaCyc, so a group may be only a fragment of its pathway.

1. 2-dehydro-3-deoxy-phosphogluconate aldolase (EDA), EC 4.1.2.55
   2-Dehydro-3-deoxy-D-gluconate 6-phosphate → Glyceraldehyde 3-phosphate + Pyruvate  (cytosol)
   Genes: WP_026076495.1

2. Transaldolase (TALA), EC 2.2.1.2
   Glyceraldehyde 3-phosphate + Sedoheptulose 7-phosphate ⇌ D-Erythrose 4-phosphate + D-Fructose 6-phosphate  (cytosol)
   Genes: WP_019151245.1

3. Sedoheptulose 1,7-bisphosphate D-glyceraldehyde-3-phosphate-lyase (FBA3), EC 4.1.2.13
   Sedoheptulose 1,7-bisphosphate ⇌ Dihydroxyacetone phosphate + D-Erythrose 4-phosphate  (cytosol)

4. Transketolase (TKT2), EC 2.2.1.1
   D-Erythrose 4-phosphate + D-Xylulose 5-phosphate ⇌ D-Fructose 6-phosphate + Glyceraldehyde 3-phosphate  (cytosol)
   Genes: EXC72_RS11085 [WP_019151273_1]

5. Transketolase (TKT1), EC 2.2.1.1
   Alpha-D-Ribose 5-phosphate + D-Xylulose 5-phosphate ⇌ Glyceraldehyde 3-phosphate + Sedoheptulose 7-phosphate  (cytosol)
   Genes: EXC72_RS11085 [WP_019151273_1]

6. Phosphofructokinase (s7p) (PFK_3), EC 2.7.1.11
   ATP + Sedoheptulose 7-phosphate → ADP + H+ + Sedoheptulose 1,7-bisphosphate  (cytosol)
   Genes: pfkA [WP_019149486_1]

7. Glucose 6 phosphate isomerase (G6PI), EC 5.3.1.9
   D-Glucose 6-phosphate ⇌ Beta D glucose 6 phosphate  (cytosol)
   Genes: WP_019149305.1

8. Ribose-5-phosphate isomerase (RPI), EC 5.3.1.6
   Alpha-D-Ribose 5-phosphate ⇌ D-Ribulose 5-phosphate  (cytosol)
   Genes: rpiB [WP_019149741_1]

9. Ribulose 5-phosphate 3-epimerase (RPE), EC 5.1.3.1
   D-Ribulose 5-phosphate ⇌ D-Xylulose 5-phosphate  (cytosol)
   Genes: WP_026076330.1